Citric Acid Cycle in an organism or community that the file does not name
Subsystem of NT5037 (franciscozorrilla/melanie_screen_GEMs), a genome-scale metabolic model of an organism or community that the file does not name. It holds 10 reactions and 10 genes.
The model file names no subsystems; reactions are grouped by the subsystem or pathway that their identifiers have in BiGG, VMH, KEGG or MetaCyc, so a group may be only a fragment of its pathway.

reaction | equation | compartment | EC | gene rule | PMID
AKGDb: Oxoglutarate dehydrogenase (dihydrolipoamide S-succinyltransferase) | CoA + S Succinyldihydrolipoamide => Succinyl-CoA + Dihydrolipoamide | cytosol | 2.3.1.61 | - | -
FUM: Fumarase | Fumarate + H2O <=> L-Malate | cytosol | 4.2.1.2 | NC_014376_1_14 and NC_014376_1_15 | -
MDH: Malate dehydrogenase | L-Malate + NAD+ <=> H+ + NADH + Oxaloacetate | cytosol | 1.1.1.37 | NC_014376_1_3047 | -
CS: Citrate synthase | Acetyl-CoA + H2O + Oxaloacetate => Citrate + CoA + H+ | cytosol | 2.3.3.3 | NC_014376_1_2113 or NC_014376_1_4169 | -
ACONT: Aconitase | Citrate <=> Isocitrate | cytosol | 4.2.1.3 | NC_014376_1_2114 | -
ACONTb: Aconitase (half-reaction B, Isocitrate hydro-lyase) | Cis-Aconitate + H2O <=> Isocitrate | cytosol | 4.2.1.3 | NC_014376_1_2114 | -
ICDHyr: Isocitrate dehydrogenase (NADP) | Isocitrate + NADP+ <=> 2-Oxoglutarate + CO2 + NADPH | cytosol | 1.1.1.42 | NC_014376_1_3307 | -
AKGDH: 2-Oxogluterate dehydrogenase | 2-Oxoglutarate + CoA + NAD+ => CO2 + NADH + Succinyl-CoA | cytosol | 2.3.1.61 | NC_014376_1_1517 or NC_014376_1_2824 | -
ACONTa: Aconitase (half-reaction A, Citrate hydro-lyase) | Citrate <=> Cis-Aconitate + H2O | cytosol | 4.2.1.3 | NC_014376_1_2114 | -
SUCD1: Succinate dehydrogenase | FADH2 + Fumarate => FAD + Succinate | cytosol | 1.3.5.1 | NC_014376_1_1476 | -

Genes: NC_014376_1_2114, NC_014376_1_1517, NC_014376_1_2824, NC_014376_1_2113, NC_014376_1_4169, NC_014376_1_14, NC_014376_1_15, NC_014376_1_3307, NC_014376_1_3047, NC_014376_1_1476